Organism: Saccharomyces cerevisiae S288C
Source: YMDB

Reactions of these enzymes among the pathway's metabolites:
1. PA(12:0/12:0) + Hydrogen Ion + Cytidine triphosphate => Pyrophosphate + CDP-DG(12:0/12:0); enzyme: Phosphatidate cytidylyltransferase (CDS1), Phosphatidate cytidylyltransferase, mitochondrial (TAM41)
2. CDP-DG(12:0/12:0) + Glycerol 3-phosphate => PGP(12:0/12:0) + Hydrogen Ion + Cytidine monophosphate; enzyme: CDP-diacylglycerol--glycerol-3-phosphate 3-phosphatidyltransferase (PGS1)
3. PGP(12:0/12:0) + Water => Phosphate + PG(12:0/12:0); enzyme: Phosphatidylglycerophosphatase GEP4, mitochondrial (GEP4)
4. PG(12:0/12:0) + CDP-DG(20:0/28:1(9Z)) => Cytidine monophosphate + hydron + CL(12:0/12:0/20:0/28:1(9Z)); enzyme: Cardiolipin synthase (CRD1)
5. CL(12:0/12:0/20:0/28:1(9Z)) => 1-MLCL(0:0/12:0/12:0/20:0); enzyme: Cld1p (N1P9W4)
6. 2-MLCL(12:0/12:0/20:0/0:0) => CL(12:0/12:0/20:0/28:1(9Z)); enzyme: Taz1p (N1NWI7)

Proteins:
Probable 1-acyl-sn-glycerol-3-phosphate acyltransferase (SLC1, YDL052C, P33333); Glycerol-3-phosphate O-acyltransferase 1 (GPT1, YBL011W, P32784); Glycerol-3-phosphate O-acyltransferase 2 (GPT2, YKR067W, P36148); Lysophospholipid acyltransferase (ALE1, YOR175C, Q08548); CDP-diacylglycerol--glycerol-3-phosphate 3-phosphatidyltransferase (PGS1, YCL004W, P25578); Phosphatidate cytidylyltransferase (CDS1, YBR029C, P38221); Cardiolipin synthase (CRD1, YDL142C, Q07560); Lipase 5 (TGL5, YOR081C, Q12043); Lipase 4 (TGL4, YKR089C, P36165); Phosphatidylglycerophosphatase GEP4, mitochondrial (GEP4, YHR100C, P38812); Taz1p (N1NWI7); Cld1p (N1P9W4); Mitochondrial distribution and morphology protein 35 (MDM35, YKL053C-A, O60200); Mitochondrial distribution and morphology protein 10 (MDM10, YAL010C, P18409); Maintenance of mitochondrial morphology protein 1 (MMM1, YLL006W, P41800); Mitochondrial distribution and morphology protein 34 (MDM34, YGL219C, P53083); Phosphatidate cytidylyltransferase, mitochondrial (TAM41, YGR046W, P53230); Protein UPS1, mitochondrial (UPS1, YLR193C, Q05776); Lysophosphatidic acid:oleoyl-CoA acyltransferase 1 (LOA1, YPR139C, Q06508); Mitochondrial distribution and morphology protein 12 (MDM12, YOL009C, Q92328)

Metabolites:
Coenzyme A; Glycerol 3-phosphate; Pyrophosphate; LPA(16:0/0:0); Cytidine triphosphate; Palmityl-CoA; Dihydroxyacetone phosphate; Cytidine monophosphate; NADPH; NADP; hexadec-2-enoyl-CoA; palmitoyl-CoA; hydron; water; phosphate; PA(16:0/16:1(9Z)); CL(12:0/12:0/20:0/28:1(9Z)); 1-MLCL(0:0/12:0/12:0/20:0); 2-MLCL(12:0/12:0/20:0/0:0); CDP-DG(12:0/12:0); CDP-DG(20:0/28:1(9Z)); PA(12:0/12:0); PG(12:0/12:0); Glycerone phosphate; PGP(12:0/12:0)

Pathway: Cardiolipin Biosynthesis CL(12:0/12:0/20:0/28:1(9Z)) (PW006065)